beta-Alanine metabolism in Geobacillus vulcani PSS1
Subsystem of AGORA 1.03 Geobacillus vulcani PSS1, a genome-scale metabolic model of Geobacillus vulcani PSS1. It holds 4 reactions and 12 genes.

- 4-Aminobutanal + H2O + NAD+ => 4-Aminobutanoate + 2 H+ + NADH in the cytosol. Aminobutyraldehyde Dehydrogenase (EC 1.2.1.-, 1.2.1.19, 1.2.1.3), encoded by (g.241237.CDS.2096 or g.241237.CDS.2861 or g.241237.CDS.359 or g.241237.CDS.3296 or g.241237.CDS.3362 or g.241237.CDS.1756 or g.241237.CDS.35 or g.241237.CDS.1304) or g.241237.CDS.3069.
- 4-Aminobutanal + H2O + NADP+ <=> 4-Aminobutanoate + 2 H+ + NADPH in the cytosol. 4-Aminobutyraldehyde:nad[c]+ oxidoreductase, encoded by g.241237.CDS.2096 or g.241237.CDS.359 or g.241237.CDS.2861 or g.241237.CDS.3296 or g.241237.CDS.3362 or g.241237.CDS.1756 or g.241237.CDS.1304 or g.241237.CDS.35.
- L-aspartate(1-) + H+ => beta-alanine + CO2 in the cytosol. Aspartate 1-Decarboxylase (EC 4.1.1.11, 4.1.1.15), encoded by g.241237.CDS.2363 or (g.241237.CDS.1154 or g.241237.CDS.3258).
- beta-Aminopropion aldehyde + H2O + NAD+ => beta-alanine + 2 H+ + NADH in the cytosol. Beta-Aminopropion Aldehyde:NAD+ Oxidoreductase, encoded by g.241237.CDS.1756 or g.241237.CDS.35 or g.241237.CDS.1304 or g.241237.CDS.2861 or g.241237.CDS.359 or g.241237.CDS.2096 or g.241237.CDS.3362 or g.241237.CDS.3296.

Genes: g.241237.CDS.2096, g.241237.CDS.2861, g.241237.CDS.359, g.241237.CDS.3296, g.241237.CDS.3362, g.241237.CDS.1756, g.241237.CDS.35, g.241237.CDS.1304, g.241237.CDS.3069, g.241237.CDS.2363, g.241237.CDS.1154, g.241237.CDS.3258